PS_utrecht_gapfilled_RCH2-fructose (NJPBioInfoProjects/bf768_final_project_psimiae_database): Glycolysis / Gluconeogenesis
Organism: an organism or community that the file does not name
12 reactions and 9 genes.
The model file names no subsystems; reactions are grouped by the subsystem or pathway that their identifiers have in BiGG, VMH, KEGG or MetaCyc, so a group may be only a fragment of its pathway.

- NAD + Ethanol ⇌ NADH + H+ + Acetaldehyde in the cytosol. Ethanol:NAD+ oxidoreductase (EC 1.1.1.1, 1.1.1.71), encoded by PS417_00270 and PS417_18270 and PS417_13380 and PS417_10340 and PS417_15850 and PS417_10880 and PS417_17420 and PS417_25740 and PS417_06905. Rhea 25293; KEGG R00754; MetaNetX MNXR95725.
- D-glucose-6-phosphate → D-fructose-6-phosphate in the cytosol. D-glucose-6-phosphate aldose-ketose-isomerase (EC 5.3.1.9), no gene assigned. KEGG R00771; MetaNetX MNXR138699.
- Glycerone-phosphate → Glyceraldehyde3-phosphate in the cytosol. D-glyceraldehyde-3-phosphate aldose-ketose-isomerase (EC 5.3.1.1), no gene assigned. Rhea 18588; KEGG R01015; MetaNetX MNXR104918.
- Phosphate + NAD + Glyceraldehyde3-phosphate → NADH + H+ + 1,3-Bisphospho-D-glycerate in the cytosol. D-Glyceraldehyde-3-phosphate:NAD+ oxidoreductase(phosphorylating) (EC 1.2.1.12, 1.2.1.59), no gene assigned. Rhea 10303; KEGG R01061; MetaNetX MNXR100040.
- ADP + 1,3-Bisphospho-D-glycerate → 3-Phosphoglycerate + ATP in the cytosol. ATP:3-phospho-D-glycerate 1-phosphotransferase (EC 2.7.2.3), no gene assigned. Rhea 14804; KEGG R01512; MetaNetX MNXR141087, MNXR102538.
- 3-Phosphoglycerate → 2-Phospho-D-glycerate in the cytosol. 2-Phospho-D-glycerate 2,3-phosphomutase (EC 5.4.2.11, 5.4.2.1, 5.4.2.12), no gene assigned. Rhea 15904; KEGG R01518; MetaNetX MNXR102547, MNXR133115.
- 2-Phospho-D-glycerate → Phosphoenolpyruvate + H2O in the cytosol. 2-phospho-D-glycerate hydro-lyase (phosphoenolpyruvate-forming) (EC 4.2.1.11), no gene assigned. Rhea 10167; KEGG R00658; MetaNetX MNXR97932.
- ADP + Phosphoenolpyruvate + H+ → Pyruvate + ATP in the cytosol. ATP:pyruvate 2-O-phosphotransferase (EC 2.7.1.40), no gene assigned. Rhea 18160; KEGG R00200; MetaNetX MNXR103371.
- Pyruvate + NADH + H+ → L-Lactate + NAD in the cytosol. (S)-Lactate:NAD+ oxidoreductase (EC 1.1.1.27), no gene assigned. Rhea 23447; KEGG R00703; MetaNetX MNXR101040.
- 3 H+ + Reducedferredoxin + 3-Phosphoglycerate → Glyceraldehyde3-phosphate + Oxidizedferredoxin + H2O in the cytosol. D-glyceraldehyde-3-phosphate:ferredoxin oxidoreductase (EC 1.2.7.6, 1.2.7.5), no gene assigned. KEGG R07159; MetaNetX MNXR142248, MNXR110858.
- Phosphate + Acetyl-CoA + ADP → Acetate + CoA + ATP in the cytosol. Acetate:CoA ligase (ADP-forming) (EC 6.2.1.13), no gene assigned. Rhea 15084; KEGG R00229; MetaNetX MNXR106436.
- D-glucose-6-phosphate → Glucose-1-phosphate in the cytosol. alpha-D-Glucose 1-phosphate 1,6-phosphomutase (EC 5.4.2.5, 5.4.2.2), no gene assigned. Rhea 23539; KEGG R00959, R08639; MetaNetX MNXR140129, MNXR102548.